gapfilled_cpd00050_c0 (C-CoMP-STC/GEM-mit1002): Propanoate metabolism
Organism: an organism or community that the file does not name
11 reactions and 14 genes.
The model file names no subsystems; reactions are grouped by the subsystem or pathway that their identifiers have in BiGG, VMH, KEGG or MetaCyc, so a group may be only a fragment of its pathway.

- Methylisocitrate <=> Pyruvate + Succinate in the cytosol. (2S,3R)-3-hydroxybutane-1,2,3-tricarboxylate pyruvate-lyase (succinate-forming) (EC 4.1.3.30), encoded by 3023.
- Pyruvate + D-methylmalonyl-CoA <=> Oxaloacetate + Propionyl-CoA in the cytosol. (S)-2-Methyl-3-oxopropanoyl-CoA:pyruvate carboxyltransferase (EC 2.1.3.1), no gene assigned.
- H2O + Oxaloacetate + Propionyl-CoA => CoA + H+ + 2-Methylcitrate in the cytosol. propanoyl-CoA:oxaloacetate C-propanoyltransferase (thioester-hydrolysing, 1-carboxyethyl-forming) (EC 2.3.3.5, 4.1.3.31), encoded by 3024.
- Phosphate + Propionyl-CoA <=> CoA + Propionyl phosphate in the cytosol. propanoyl-CoA:phosphate propanoyltransferase (EC 2.3.1.-, 2.3.1.222, 2.3.1.8), encoded by 1421.
- ATP + Propionate <=> ADP + Propionyl phosphate in the cytosol. ATP:propanoate phosphotransferase (EC 2.7.2.1, 2.7.2.15), no gene assigned.
- Glycerone-phosphate => Phosphate + 2-Oxopropanal in the cytosol. glycerone-phosphate phosphate-lyase (methylglyoxal-forming) (EC 4.2.3.3), encoded by 458 or 1799.
- NADPH + H+ + 2-Oxopropanal <=> NADP + Acetol in the cytosol. aldose reductase (methylglyoxal) (EC 1.1.1.-), encoded by 2377.
- CoA + Propionyladenylate => AMP + H+ + Propionyl-CoA in the cytosol. Propionyladenylate:CoA propionyltransferase (EC 6.2.1.1, 6.2.1.17), encoded by 3404.
- ATP + CoA + Propionate => ADP + Phosphate + Propionyl-CoA in the cytosol. Propanoate:CoA ligase (ADP-forming) (EC 6.2.1.13), encoded by 1410.
- Methylisocitrate <=> H2O + cis-2-Methylaconitate in the cytosol. (2S,3R)-3-Hydroxybutane-1,2,3-tricarboxylate hydro-lyase (EC 4.2.1.99), encoded by 362.
- NADH + H+ + Propanal <=> NAD + Optal in the cytosol. Propane-1,3-diol:NAD+ 1-oxidoreductase (EC 1.1.1.1, 1.1.1.202), encoded by 616 or 1394 or 3149 or 358 or 1446.